A KEGG organism pathway
Organism: Candidatus Mancarchaeum acidiphilum Mia14 (Prokaryotes > Archaea > Microcaldota > Mancarchaeum)
Genes are placed on KEGG's reference pathway by orthology. The organism may not use every step.
Only part of this genome's gene assignments is listed here.

Reaction sequence 1 (genes listed for only part of it):
1) D-Gluconic acid <=> 2-Dehydro-3-deoxy-D-gluconate. D-Gluconic acid <=> 2-Dehydro-3-deoxy-D-gluconate + H2O (R01538, EC 4.2.1.140). Catalysed by gluconate/galactonate dehydratase: Mia14_0298.
2) 2-Dehydro-3-deoxy-D-gluconate <=> D-Glyceraldehyde + Pyruvate (R08570, EC 4.1.2.51). Catalysed by 2-dehydro-3-deoxy-D-gluconate aldolase: Mia14_0299.
3) New starting compound: D-Galactonate <=> 2-Dehydro-3-deoxy-D-galactonate. D-Galactonate <=> 2-Dehydro-3-deoxy-D-galactonate + H2O (R03033, EC 4.2.1.140). Catalysed by gluconate/galactonate dehydratase: Mia14_0298.
4) 2-Dehydro-3-deoxy-D-galactonate <=> D-Glyceraldehyde + Pyruvate. 2-Dehydro-3-deoxy-D-galactonate <=> Pyruvate + D-Glyceraldehyde (R10616, EC 4.1.2.51). Catalysed by 2-dehydro-3-deoxy-D-gluconate aldolase: Mia14_0299.
5) D-Glyceraldehyde <=> D-Glycerate. Reaction R10324 or R10615 or R08571.

Reaction sequence 2 (genes listed for only part of it):
1) beta-D-Glucose 6-phosphate <=> D-Glucono-1,5-lactone 6-phosphate. Reaction R02736 or R10907.
2) D-Glucono-1,5-lactone 6-phosphate <=> 6-Phospho-D-gluconate. Reaction R02035.
3) 6-Phospho-D-gluconate <=> D-Ribulose 5-phosphate. 6-Phospho-D-gluconate + NADP+ <=> D-Ribulose 5-phosphate + CO2 + NADPH + H+ (R01528, EC 1.1.1.44). Catalysed by 6-phosphogluconate dehydrogenase: Mia14_0678. Alternatively: 6-Phospho-D-gluconate + NAD+ <=> D-Ribulose 5-phosphate + CO2 + NADH + H+ (R10221, EC 1.1.1.343). Catalysed by 6-phosphogluconate dehydrogenase: Mia14_0678.

Further reactions:
- Acetoacetyl-CoA <=> Acetyl-CoA. 2 Acetyl-CoA <=> CoA + Acetoacetyl-CoA (R00238, EC 2.3.1.9). Catalysed by acetyl-CoA C-acetyltransferase: Mia14_0281.
- Pyruvate <=> Phosphoenolpyruvate. ATP + Pyruvate + H2O <=> AMP + Phosphoenolpyruvate + Orthophosphate (R00199, EC 2.7.9.2). Catalysed by pyruvate, water dikinase: Mia14_0437, Mia14_0462.
- 2-Oxoglutarate <=> L-Glutamate. L-Glutamate + NADP+ + H2O <=> 2-Oxoglutarate + Ammonia + NADPH + H+ (R00248, EC 1.4.1.3). Catalysed by glutamate dehydrogenase (NAD(P)+): Mia14_0037.
- Maleic acid <=> Fumarate (R01087, EC 5.2.1.1). Catalysed by maleate isomerase: Mia14_0803.
- Thiosulfate <=> Tetrathionate. 2 Thiosulfate + Decylubiquinone <=> Tetrathionate + Decylubiquinol (R07177, EC 1.8.5.2). Catalysed by thiosulfate dehydrogenase (quinone) large subunit: Mia14_0876.
- Acetate <=> Acetyl-CoA. ATP + Acetate + CoA <=> ADP + Acetyl-CoA + Orthophosphate (R00229, EC 6.2.1.13). Catalysed by acetate---CoA ligase (ADP-forming) subunit alpha: Mia14_0929; acetate---CoA ligase (ADP-forming) subunit beta: Mia14_0928.
- Glycolaldehyde <=> Glycolate. Glycolaldehyde + NAD+ + H2O <=> Glycolate + NADH + H+ (R01333, EC 1.2.1.21). Catalysed by lactaldehyde dehydrogenase / glycolaldehyde dehydrogenase: Mia14_0297.
- Glycolate <=> Glyoxylate. Glycolate + Oxygen <=> Glyoxylate + Hydrogen peroxide (R00475, EC 1.1.3.15). Catalysed by glycolate dehydrogenase FAD-linked subunit: Mia14_0562.
- Glycolate <=> Glyoxylate. Glycolate + Acceptor <=> Glyoxylate + Reduced acceptor (R00476, EC 1.1.99.14). Catalysed by glycolate dehydrogenase FAD-linked subunit: Mia14_0562.
- Pyruvate <=> Phosphoenolpyruvate. ATP + Pyruvate <=> ADP + Phosphoenolpyruvate (R00200, EC 2.7.1.40). Catalysed by pyruvate kinase: Mia14_0326.
- Pyruvate <=> Acetyl-CoA. Pyruvate + CoA + NAD+ <=> Acetyl-CoA + CO2 + NADH + H+ (R00209, EC 1.2.1.104). Catalysed by pyruvate dehydrogenase E1 component subunit alpha: Mia14_0551, Mia14_0676; pyruvate dehydrogenase E1 component subunit beta: Mia14_0550, Mia14_0675; dihydrolipoyl dehydrogenase: Mia14_0481, Mia14_0548; pyruvate dehydrogenase E2 component (dihydrolipoyllysine-residue acetyltransferase): Mia14_0549, Mia14_0674.
- L-Glutamate <=> 2-Oxoglutarate. L-Glutamate + NAD+ + H2O <=> 2-Oxoglutarate + Ammonia + NADH + H+ (R00243, EC 1.4.1.3). Catalysed by glutamate dehydrogenase (NAD(P)+): Mia14_0037.
- 2-Oxoglutarate <=> Succinyl-CoA. 2-Oxoglutarate + CoA + NAD+ <=> Succinyl-CoA + CO2 + NADH + H+ (R08549, EC 1.2.1.105). Catalysed by dihydrolipoyl dehydrogenase: Mia14_0481, Mia14_0548.
- L-Glutamate <=> L-Glutamyl-tRNA(Glu). tRNA(Glu) + L-Glutamate + ATP <=> L-Glutamyl-tRNA(Glu) + Diphosphate + AMP (R05578, EC 6.1.1.17). Catalysed by glutamyl-tRNA synthetase: Mia14_0096.
- Hydrogen sulfide <=> Polysulfide. n Hydrogen sulfide + n Quinone <=> Polysulfide + n Hydroquinone (R10152, EC 1.8.5.4). Catalysed by sulfide:quinone oxidoreductase: Mia14_0109.
- O-Phospho-L-serine <=> L-Serine. O-Phospho-L-serine + H2O <=> L-Serine + Orthophosphate (R00582, EC 3.1.3.3). Catalysed by phosphoserine phosphatase: Mia14_0801.
- D-Glucose 1-phosphate <=> alpha-D-Glucose. D-Glucose 1-phosphate + H2O <=> alpha-D-Glucose + Orthophosphate (R00947, EC 3.1.3.10). Catalysed by glucose-1-phosphatase: Mia14_0849.
- beta-D-Glucose <=> beta-D-Glucose 6-phosphate. ATP + beta-D-Glucose <=> ADP + beta-D-Glucose 6-phosphate (R01600, EC 2.7.1.2). Catalysed by glucokinase: Mia14_0764.
- alpha-D-Glucose <=> alpha-D-Glucose 6-phosphate. ATP + alpha-D-Glucose <=> ADP + alpha-D-Glucose 6-phosphate (R01786, EC 2.7.1.2). Catalysed by glucokinase: Mia14_0764.
- (S)-Lactaldehyde <=> (S)-Lactate. (S)-Lactaldehyde + NAD+ + H2O <=> (S)-Lactate + NADH + H+ (R01446, EC 1.2.1.22). Catalysed by lactaldehyde dehydrogenase / glycolaldehyde dehydrogenase: Mia14_0297.
- N-Succinyl-LL-2,6-diaminoheptanedioate <=> LL-2,6-Diaminoheptanedioate. N-Succinyl-LL-2,6-diaminoheptanedioate + H2O <=> Succinate + LL-2,6-Diaminoheptanedioate (R02734, EC 3.5.1.18). Catalysed by succinyl-diaminopimelate desuccinylase: Mia14_0798.

Other genes on the map:
- Mia14_0575: glucose 1-dehydrogenase [K22969; EC 1.1.1.47]

The pathway described above: Microbial metabolism in diverse environments - Candidatus Mancarchaeum acidiphilum Mia14
KEGG pathway marh01120
Class: Pathway map
